BiGGr 1038927_40: Glyoxylate Metabolism
Organism: Escherichia coli O104:H4 (genome 1038927.40)
5 reactions and 4 genes.
The model file names no subsystems; reactions are grouped by the subsystem or pathway that their identifiers have in BiGG, VMH, KEGG or MetaCyc, so a group may be only a fragment of its pathway.

1. glycerate kinase (GLYCK), EC 2.7.1.31
   ATP(4-) + D-glycerate → 3-phosphonato-D-glycerate(3-) + ADP(3-) + hydron  (cytosol)
   Genes: IBJIGOLK_04380

2. glyoxalate carboligase (GLXCL), EC 4.1.1.47
   2 glyoxylate + hydron → 2-hydroxy-3-oxopropanoate + CO2  (cytosol)
   Genes: IBJIGOLK_04374

3. Glycolate dehydrogenase (NAD) (GLYCLTDx), EC 1.1.1.26, 1.1.1.29, 1.1.1.79
   glyoxylate + hydron + NADH(2-) → glycolate + NAD(1-)  (cytosol)
   Genes: IBJIGOLK_02860 or IBJIGOLK_05102

4. Glycolate dehydrogenase (NADP) (GLYCLTDy), EC 1.1.1.79
   glyoxylate + hydron + NADPH(4-) → glycolate + NADP(3-)  (cytosol)
   Genes: IBJIGOLK_05102 or IBJIGOLK_02860

5. Dehydroglycine Hydratase (DHGLYH)
   dehydroglycinate + H2O + hydron → glyoxylate + ammonium  (cytosol)
   Genes: none (spontaneous)

Genes: IBJIGOLK_04374, IBJIGOLK_02860, IBJIGOLK_05102, IBJIGOLK_04380